AGORA2 Streptococcus agalactiae CJB111: Glutamate metabolism
Organism: Streptococcus agalactiae CJB111
6 reactions and 7 genes.

reaction | equation | compartment | EC | gene rule | PMID
glutamate racemase | D-Glutamate <-> L-glutamate | cytosol | 5.1.1.3 | 342617.4.1840.peg or 342617.4.1841.peg | -
L-Alanine Transaminase | 2-Oxoglutarate + L-alanine <-> L-glutamate + Pyruvate | cytosol | 2.6.1.2 | 342617.4.1934.peg | -
ATP:L-glutamate 1-phosphotransferase | ATP + L-glutamate + H+ <-> ADP + L-Glutamyl 1-phosphate | cytosol | - | QOR44_RS08600 or SAM_RS04820 | -
Glutamine Synthetase | ATP + L-glutamate + Ammonium -> ADP + L-glutamine + H+ + phosphate | cytosol | 6.3.1.2 | 342617.4.1828_18.peg | -
glutamate dehydrogenase (NADP) | L-glutamate + H2O + NADP+ <-> 2-Oxoglutarate + H+ + NADPH + Ammonium | cytosol | 1.4.1.4 | 342617.4.711_8.peg | -
1-pyrroline-5-carboxylate dehydrogenase | 1-Pyrroline-5-carboxylate + 2 H2O + NAD+ -> L-glutamate + H+ + NADH | cytosol | 1.5.1.12 | - | -

Genes: 342617.4.1934.peg, QOR44_RS08600, SAM_RS04820, 342617.4.1828_18.peg, 342617.4.711_8.peg, 342617.4.1840.peg, 342617.4.1841.peg